L-isoleucine biosynthesis II in Ruminococcaceae bacterium D16
Subsystem of Generated by homology with MetaCyc database (JunGeng/Microbiota-D3), a genome-scale metabolic model of Ruminococcaceae bacterium D16. It holds 3 reactions and 6 genes.

- (R)-2,3-dihydroxy-3-methylpentanoate -> (S)-3-methyl-2-oxopentanoate + H2O in the system. 2,3-dihydroxy-3-methylvalerate hydro-lyase;(R)-2,3-dihydroxy-3-methylpentanoate dehydratase;dihydroxy-acid dehydratase (EC 4.2.1.9), encoded by WP_020989372.1.
- 2-oxoglutarate + L-isoleucine <-> (S)-3-methyl-2-oxopentanoate + L-glutamate in the system. branched-chain-amino-acid aminotransferase;isoleucine transaminase;L-isoleucine:2-oxoglutarate aminotransferase (EC 2.6.1.42), encoded by WP_008981953.1.
- 2-oxobutanoate + H+ + pyruvate -> (S)-2-aceto-2-hydroxybutanoate + CO2 in the system. (S)-2-aceto-2-hydroxybutanoate synthase;acetohydroxybutanoate synthase;pyruvate:2-oxobutanoate acetaldehydetransferase (decarboxylating) (EC 2.2.1.6), encoded by WP_008981943.1 or WP_008981944.1 or WP_008981945.1 or WP_008981946.1.

Genes: WP_020989372.1, WP_008981953.1, WP_008981943.1, WP_008981944.1, WP_008981945.1, WP_008981946.1